# D-Amino acid metabolism - Burkholderia pseudomallei MSHR146
KEGG pathway bpsu00470
Organism: Burkholderia pseudomallei MSHR146 (Prokaryotes > Bacteria > Betaproteobacteria > Burkholderia)
The steps and any description are KEGG's general ones. This genome's genes are matched to them by orthology.
Class: Metabolism > Metabolism of other amino acids

Hydroxyproline degradation, trans-4-hydroxy-L-proline => 2-oxoglutarate (module M00948, complete in this genome)
Step 1: Hydroxyproline <=> cis-4-Hydroxy-D-proline (R03296, EC 5.1.1.8). Catalysed by 4-hydroxyproline epimerase: BBN_3728.
Step 2: cis-4-Hydroxy-D-proline => 1-Pyrroline-4-hydroxy-2-carboxylate. cis-4-Hydroxy-D-proline + Acceptor <=> 1-Pyrroline-4-hydroxy-2-carboxylate + Reduced acceptor (R11428, EC 1.5.99.-). Catalysed by D-hydroxyproline dehydrogenase subunit beta: BBN_3729; D-hydroxyproline dehydrogenase subunit alpha: BBN_3731; D-hydroxyproline dehydrogenase subunit gamma: BBN_3730.
Step 3: 1-Pyrroline-4-hydroxy-2-carboxylate => 2,5-Dioxopentanoate. 1-Pyrroline-4-hydroxy-2-carboxylate + H2O <=> 2,5-Dioxopentanoate + Ammonia (R02280, EC 3.5.4.22). Catalysed by 1-pyrroline-4-hydroxy-2-carboxylate deaminase: BBN_3727.
Step 4: 2,5-Dioxopentanoate => 2-Oxoglutarate. 2,5-Dioxopentanoate + NADP+ + H2O <=> 2-Oxoglutarate + NADPH + H+ (R00264, EC 1.2.1.26). Catalysed by 2,5-dioxopentanoate dehydrogenase: BBN_3725, BBN_5890.

Further reactions
* D-Ornithine <=> 5-Amino-2-oxopentanoic acid. D-Ornithine + 2-Oxo acid <=> 5-Amino-2-oxopentanoic acid + D-Amino acid (R02459, EC 2.6.1.21). Catalysed by D-alanine transaminase: BBN_3123.
* D-Arginine <=> 5-Guanidino-2-oxopentanoate. D-Arginine + 2-Oxo acid <=> 5-Guanidino-2-oxopentanoate + D-Amino acid (R02924, EC 2.6.1.21). Catalysed by D-alanine transaminase: BBN_3123.
* L-Alanine <=> D-Alanine (R00401, EC 5.1.1.1). Catalysed by alanine racemase: alr (BBN_1284), alr (BBN_4113).
* D-Alanine <=> Pyruvate. D-Alanine + 2-Oxoglutarate <=> Pyruvate + D-Glutamate (R01148, EC 2.6.1.21). Catalysed by D-alanine transaminase: BBN_3123.
* D-Alanine => D-Alanyl-D-alanine. ATP + 2 D-Alanine <=> ADP + Orthophosphate + D-Alanyl-D-alanine (R01150, EC 6.3.2.4). Catalysed by D-alanine-D-alanine ligase: BBN_406.
* D-Alanine <=> Pyruvate. D-Amino acid + Pyruvate <=> 2-Oxo acid + D-Alanine (R01344, EC 2.6.1.21). Catalysed by D-alanine transaminase: BBN_3123.
* D-Glutamine => D-Glutamate. D-Glutamine + H2O <=> D-Glutamate + Ammonia (R01579, EC 3.5.1.2). Catalysed by glutaminase: glsA (BBN_4027).
* D-Glutamate => UDP-N-acetylmuramoyl-L-alanyl-D-glutamate. ATP + UDP-N-acetylmuramoyl-L-alanine + D-Glutamate <=> ADP + Orthophosphate + UDP-N-acetylmuramoyl-L-alanyl-D-glutamate (R02783, EC 6.3.2.9). Catalysed by UDP-N-acetylmuramoylalanine--D-glutamate ligase: murD (BBN_402).
* D-Glutamate => N-Acetyl-D-glutamate. D-Glutamate + Acetyl-CoA <=> N-Acetyl-D-glutamate + CoA (R13096, EC 2.3.1.-). Catalysed by D-glutamate N-acetyltransferase: BBN_2811.
* L-Glutamate <=> D-Glutamate (R00260, EC 5.1.1.3). Catalysed by glutamate racemase: murI (BBN_3774).
* D-Serine <=> Pyruvate. D-Serine <=> Pyruvate + Ammonia (R00221, EC 4.3.1.18). Catalysed by D-serine dehydratase: BBN_2922, dsdA (BBN_5601).
* D-Phenylalanine => Phenylpyruvate. D-Phenylalanine + H2O + Quinone <=> Phenylpyruvate + Ammonia + Hydroquinone (R01374, EC 1.4.5.1). Catalysed by D-amino-acid dehydrogenase: BBN_934, BBN_6068.
* D-Phenylalanine <=> Phenylpyruvate. D-Phenylalanine + 2-Oxoglutarate <=> Phenylpyruvate + D-Glutamate (R01582, EC 2.6.1.21). Catalysed by D-alanine transaminase: BBN_3123.
* D-Cysteine => Pyruvate. D-Cysteine + H2O <=> Hydrogen sulfide + Ammonia + Pyruvate (R01874, EC 4.4.1.15). Catalysed by D-cysteine desulfhydrase: dcyD (BBN_824), BBN_4619.
* LL-2,6-Diaminoheptanedioate <=> meso-2,6-Diaminoheptanedioate (R02735, EC 5.1.1.7). Catalysed by diaminopimelate epimerase: dapF (BBN_3343).
* meso-2,6-Diaminoheptanedioate => L-Lysine. meso-2,6-Diaminoheptanedioate <=> L-Lysine + CO2 (R00451, EC 4.1.1.20). Catalysed by diaminopimelate decarboxylase: lysA (BBN_243), BBN_3698, BBN_3044.
* D-Lysine => 6-Amino-2-oxohexanoate. D-Lysine + 2-Oxo acid <=> 6-Amino-2-oxohexanoate + D-Amino acid (R02851, EC 2.6.1.21). Catalysed by D-alanine transaminase: BBN_3123.

Modules complete in this genome
* Hydroxyproline degradation, trans-4-hydroxy-L-proline => 2-oxoglutarate (M00948)
